Carbon metabolism - Lachnoclostridium sp. YL32
KEGG pathway lacy01200
Organism: Lachnoclostridium sp. YL32 (Prokaryotes > Bacteria > Clostridia > Lachnoclostridium)
Genes are placed on KEGG's reference pathway by orthology. The organism may not use every step.
Class: Pathway map

Carbon metabolism is the most basic aspect of life. This map presents an overall view of central carbon metabolism, where the number of carbons is shown for each compound denoted by a circle, excluding a cofactor (CoA, CoM, THF, or THMPT) that is replaced by an asterisk. The map contains carbon utilization pathways of glycolysis (map00010), pentose phosphate pathway (map00030), and citrate cycle (map00020), and six known carbon fixation pathways (map00710 and map00720) as well as some pathways of methane metabolism (map00680). The six carbon fixation pathways are: (1) reductive pentose phosphate cycle (Calvin cycle) in plants and cyanobacteria that perform oxygenic photosynthesis, (2) reductive citrate cycle in photosynthetic green sulfur bacteria and some chemolithoautotrophs, (3) 3-hydroxypropionate bi-cycle in photosynthetic green nonsulfur bacteria, two variants of 4-hydroxybutyrate pathways in Crenarchaeota called (4) hydroxypropionate-hydroxybutyrate cycle and (5) dicarboxylate-hydroxybutyrate cycle, and (6) reductive acetyl-CoA pathway in methanogenic bacteria.

## Pentose phosphate pathway (Pentose phosphate cycle) (module M00004, complete in this genome)
1) beta-D-Glucose 6-phosphate => D-Glucono-1,5-lactone 6-phosphate. beta-D-Glucose 6-phosphate + NADP+ <=> D-Glucono-1,5-lactone 6-phosphate + NADPH + H+ (R02736, EC 1.1.1.363, 1.1.1.49). Catalysed by glucose-6-phosphate 1-dehydrogenase: A4V08_13995. Alternatively: beta-D-Glucose 6-phosphate + NAD+ <=> D-Glucono-1,5-lactone 6-phosphate + NADH + H+ (R10907, EC 1.1.1.363). Catalysed by glucose-6-phosphate 1-dehydrogenase: A4V08_13995.
2) D-Glucono-1,5-lactone 6-phosphate => 6-Phospho-D-gluconate. D-Glucono-1,5-lactone 6-phosphate + H2O <=> 6-Phospho-D-gluconate (R02035, EC 3.1.1.31). Catalysed by 6-phosphogluconolactonase: A4V08_13985, A4V08_18985.
3) 6-Phospho-D-gluconate => D-Ribulose 5-phosphate. 6-Phospho-D-gluconate + NADP+ <=> D-Ribulose 5-phosphate + CO2 + NADPH + H+ (R01528, EC 1.1.1.44). Catalysed by 6-phosphogluconate dehydrogenase: A4V08_13990. Alternatively: 6-Phospho-D-gluconate + NAD+ <=> D-Ribulose 5-phosphate + CO2 + NADH + H+ (R10221, EC 1.1.1.343). Catalysed by 6-phosphogluconate dehydrogenase: A4V08_13990.
4) D-Ribulose 5-phosphate <=> D-Xylulose 5-phosphate (R01529, EC 5.1.3.1). Catalysed by ribulose-phosphate 3-epimerase: A4V08_02570, A4V08_06590, A4V08_33465.
5) From the product of step 3: D-Ribulose 5-phosphate <=> D-Ribose 5-phosphate. D-Ribose 5-phosphate <=> D-Ribulose 5-phosphate (R01056, EC 5.3.1.6). Catalysed by ribose 5-phosphate isomerase B: A4V08_04225, A4V08_18995, A4V08_22370.
6) D-Ribose 5-phosphate + D-Xylulose 5-phosphate <=> Sedoheptulose 7-phosphate + D-Glyceraldehyde 3-phosphate. Sedoheptulose 7-phosphate + D-Glyceraldehyde 3-phosphate <=> D-Ribose 5-phosphate + D-Xylulose 5-phosphate (R01641, EC 2.2.1.1). Catalysed by transketolase: A4V08_04275, A4V08_04280, A4V08_09110, A4V08_11800, A4V08_18865, A4V08_18870, A4V08_19605, A4V08_19610, A4V08_21465, A4V08_21475, A4V08_24915, A4V08_24920, A4V08_28595, A4V08_28600.
7) Sedoheptulose 7-phosphate + D-Glyceraldehyde 3-phosphate <=> D-Erythrose 4-phosphate + D-Fructose 6-phosphate (R08575, EC 2.2.1.2). Catalysed by transaldolase: A4V08_18725.
8) D-Erythrose 4-phosphate + D-Xylulose 5-phosphate <=> D-Fructose 6-phosphate + D-Glyceraldehyde 3-phosphate. D-Fructose 6-phosphate + D-Glyceraldehyde 3-phosphate <=> D-Erythrose 4-phosphate + D-Xylulose 5-phosphate (R01067, EC 2.2.1.1). Catalysed by transketolase: A4V08_04275, A4V08_04280, A4V08_09110, A4V08_11800, A4V08_18865, A4V08_18870, A4V08_19605, A4V08_19610, A4V08_21465, A4V08_21475, A4V08_24915, A4V08_24920, A4V08_28595, A4V08_28600.
9) D-Fructose 6-phosphate <=> alpha-D-Glucose 6-phosphate. alpha-D-Glucose 6-phosphate <=> D-Fructose 6-phosphate (R13199, EC 5.3.1.9). Catalysed by glucose-6-phosphate isomerase: A4V08_14990.
10) alpha-D-Glucose 6-phosphate <=> beta-D-Glucose 6-phosphate (R02739, EC 5.3.1.9). Catalysed by glucose-6-phosphate isomerase: A4V08_14990.

## Glycolysis (Embden-Meyerhof pathway), glucose => pyruvate (module M00001, complete in this genome)
1) alpha-D-Glucose => alpha-D-Glucose 6-phosphate. ATP + alpha-D-Glucose <=> ADP + alpha-D-Glucose 6-phosphate (R01786, EC 2.7.1.2). Catalysed by glucokinase: A4V08_02470, A4V08_19865, A4V08_34755.
2) alpha-D-Glucose 6-phosphate <=> D-Fructose 6-phosphate. Reaction R13199 (A4V08_14990), as in step 9 of module M00004.
3) D-Fructose 6-phosphate => D-Fructose 1,6-bisphosphate. ATP + D-Fructose 6-phosphate <=> ADP + D-Fructose 1,6-bisphosphate (R00756, EC 2.7.1.11). Catalysed by 6-phosphofructokinase 1: A4V08_04110; ATP-dependent phosphofructokinase / diphosphate-dependent phosphofructokinase: A4V08_08700, A4V08_15790, A4V08_21590, A4V08_22360, A4V08_22650, A4V08_33810, A4V08_33840.
4) D-Fructose 1,6-bisphosphate <=> Glycerone phosphate + D-Glyceraldehyde 3-phosphate (R01068, EC 4.1.2.13). Catalysed by fructose-bisphosphate aldolase, class I: A4V08_33435; fructose-bisphosphate aldolase, class II: A4V08_03065, A4V08_05985, A4V08_13005, A4V08_13860, A4V08_16510, A4V08_19530, A4V08_20965, A4V08_21585, A4V08_23590.
5) Glycerone phosphate <=> D-Glyceraldehyde 3-phosphate. D-Glyceraldehyde 3-phosphate <=> Glycerone phosphate (R01015, EC 5.3.1.1). Catalysed by triosephosphate isomerase (TIM): A4V08_21595, A4V08_29120.
6) D-Glyceraldehyde 3-phosphate <=> 3-Phospho-D-glyceroyl phosphate. D-Glyceraldehyde 3-phosphate + Orthophosphate + NAD+ <=> 3-Phospho-D-glyceroyl phosphate + NADH + H+ (R01061, EC 1.2.1.12). Catalysed by glyceraldehyde 3-phosphate dehydrogenase (phosphorylating): A4V08_29110.
7) 3-Phospho-D-glyceroyl phosphate <=> 3-Phospho-D-glycerate. ATP + 3-Phospho-D-glycerate <=> ADP + 3-Phospho-D-glyceroyl phosphate (R01512, EC 2.7.2.3). Catalysed by phosphoglycerate kinase: A4V08_29115.
8) 3-Phospho-D-glycerate <=> 2-Phospho-D-glycerate. 2-Phospho-D-glycerate <=> 3-Phospho-D-glycerate (R01518, EC 5.4.2.12). Catalysed by 2,3-bisphosphoglycerate-independent phosphoglycerate mutase: A4V08_29125.
9) 2-Phospho-D-glycerate <=> Phosphoenolpyruvate. 2-Phospho-D-glycerate <=> Phosphoenolpyruvate + H2O (R00658, EC 4.2.1.11). Catalysed by enolase 1/2/3: A4V08_08140.
10) Phosphoenolpyruvate => Pyruvate. ATP + Pyruvate <=> ADP + Phosphoenolpyruvate (R00200, EC 2.7.1.40). Catalysed by pyruvate kinase: A4V08_25030.

## Glycine cleavage system (module M00621, complete in this genome)
1) Glycine + Lipoylprotein <=> [Protein]-S8-aminomethyldihydrolipoyllysine + CO2 (R03425, EC 1.4.4.2). Catalysed by glycine cleavage system P protein (glycine dehydrogenase) subunit 1: A4V08_18410; glycine cleavage system P protein (glycine dehydrogenase) subunit 2: A4V08_18415.
2) [Protein]-S8-aminomethyldihydrolipoyllysine + Tetrahydrofolate <=> Dihydrolipoylprotein + 5,10-Methylenetetrahydrofolate + Ammonia (R04125, EC 2.1.2.10). Catalysed by glycine cleavage system T protein (aminomethyltransferase): A4V08_18400.
3) Dihydrolipoylprotein => Lipoylprotein. Dihydrolipoylprotein + NAD+ <=> Lipoylprotein + NADH + H+ (R03815, EC 1.8.1.4). Catalysed by dihydrolipoyl dehydrogenase: A4V08_18425, A4V08_22795.
4) From the substrate of step 2: Glycine + Tetrahydrofolate => Ammonia + 5,10-Methylenetetrahydrofolate. Glycine + Tetrahydrofolate + NAD+ <=> 5,10-Methylenetetrahydrofolate + Ammonia + CO2 + NADH + H+ (R01221, EC 1.4.1.27). Catalysed by glycine cleavage system P protein (glycine dehydrogenase) subunit 1: A4V08_18410; glycine cleavage system P protein (glycine dehydrogenase) subunit 2: A4V08_18415; dihydrolipoyl dehydrogenase: A4V08_18425, A4V08_22795; glycine cleavage system T protein (aminomethyltransferase): A4V08_18400; glycine cleavage system H protein: A4V08_18405.

## Pyruvate oxidation, pyruvate => acetyl-CoA (module M00307, complete in this genome)
1) Pyruvate + Thiamin diphosphate => 2-(alpha-Hydroxyethyl)thiamine diphosphate. Reaction R00014. No gene is listed for this step.
2) 2-(alpha-Hydroxyethyl)thiamine diphosphate + Enzyme N6-(lipoyl)lysine => [Dihydrolipoyllysine-residue acetyltransferase] S-acetyldihydrolipoyllysine + Thiamin diphosphate. Reaction R03270. No gene is listed for this step.
3) [Dihydrolipoyllysine-residue acetyltransferase] S-acetyldihydrolipoyllysine => Acetyl-CoA + Enzyme N6-(dihydrolipoyl)lysine. Reaction R02569. No gene is listed for this step.
* Alternative to steps 1-3: Pyruvate => Acetyl-CoA. Pyruvate + CoA + NAD+ <=> Acetyl-CoA + CO2 + NADH + H+ (R00209, EC 1.2.1.104). Catalysed by dihydrolipoyl dehydrogenase: A4V08_18425, A4V08_22795. Alternatively: 2 Reduced ferredoxin + Acetyl-CoA + CO2 + 2 H+ <=> 2 Oxidized ferredoxin + Pyruvate + CoA (R01196, EC 1.2.7.1). Catalysed by pyruvate-ferredoxin/flavodoxin oxidoreductase: A4V08_04670. Alternatively: Pyruvate + CoA + Oxidized flavodoxin <=> Acetyl-CoA + CO2 + Reduced flavodoxin (R10866, EC 1.2.8.1). Catalysed by pyruvate-ferredoxin/flavodoxin oxidoreductase: A4V08_04670.
4) Enzyme N6-(dihydrolipoyl)lysine => Enzyme N6-(lipoyl)lysine. Enzyme N6-(dihydrolipoyl)lysine + NAD+ <=> Enzyme N6-(lipoyl)lysine + NADH + H+ (R07618, EC 1.8.1.4). Catalysed by dihydrolipoyl dehydrogenase: A4V08_18425, A4V08_22795.

## Cysteine biosynthesis, serine => cysteine (module M00021, complete in this genome)
1) L-Serine => O-Acetyl-L-serine. L-Serine + Acetyl-CoA <=> O-Acetyl-L-serine + CoA (R00586, EC 2.3.1.30). Catalysed by serine O-acetyltransferase: A4V08_13550.
2) O-Acetyl-L-serine + Hydrogen sulfide => L-Cysteine. O-Acetyl-L-serine + Hydrogen sulfide <=> L-Cysteine + Acetate (R00897, EC 2.5.1.47). Catalysed by cysteine synthase: A4V08_15970.

## Phosphate acetyltransferase-acetate kinase pathway, acetyl-CoA => acetate (module M00579, complete in this genome)
1) Acetyl-CoA <=> Acetyl phosphate. Acetyl-CoA + Orthophosphate <=> CoA + Acetyl phosphate (R00230, EC 2.3.1.8). Catalysed by phosphate acetyltransferase: A4V08_01510; putative phosphotransacetylase: A4V08_01405, A4V08_24205.
2) Acetyl phosphate <=> Acetate. ATP + Acetate <=> ADP + Acetyl phosphate (R00315, EC 2.7.2.1). Catalysed by acetate kinase: A4V08_01505.

## Reductive acetyl-CoA pathway (Wood-Ljungdahl pathway) (module M00377, partly present)
1) CO2 <=> CO. CO + H2O + 2 Oxidized ferredoxin <=> CO2 + 2 Reduced ferredoxin + 2 H+ (R07157, EC 1.2.7.4). Catalysed by anaerobic carbon-monoxide dehydrogenase catalytic subunit: A4V08_01520.
2) From the substrate of step 1: CO2 => Formate. Reaction R00134 or R12754. No gene is listed for this step.
3) Formate + Tetrahydrofolate => 10-Formyltetrahydrofolate. Tetrahydrofolate + Formate + ATP <=> ADP + Orthophosphate + 10-Formyltetrahydrofolate (R00943, EC 6.3.4.3). Catalysed by formate--tetrahydrofolate ligase: A4V08_02645.
4) 10-Formyltetrahydrofolate => 5,10-Methenyltetrahydrofolate. 5,10-Methenyltetrahydrofolate + H2O <=> 10-Formyltetrahydrofolate + H+ (R01655, EC 3.5.4.9). Catalysed by methylenetetrahydrofolate dehydrogenase (NADP+) / methenyltetrahydrofolate cyclohydrolase: A4V08_10005; methenyltetrahydrofolate cyclohydrolase: A4V08_10055.
5) 5,10-Methenyltetrahydrofolate => 5,10-Methylenetetrahydrofolate. 5,10-Methylenetetrahydrofolate + NADP+ <=> 5,10-Methenyltetrahydrofolate + NADPH (R01220, EC 1.5.1.5). Catalysed by methylenetetrahydrofolate dehydrogenase (NADP+) / methenyltetrahydrofolate cyclohydrolase: A4V08_10005.
6) 5,10-Methylenetetrahydrofolate => 5-Methyltetrahydrofolate. 5-Methyltetrahydrofolate + NAD+ <=> 5,10-Methylenetetrahydrofolate + NADH + H+ (R07168, EC 1.5.1.54). Catalysed by methylenetetrahydrofolate reductase (NADH): A4V08_05240, A4V08_28855.
7) CO + 5-Methyltetrahydrofolate => Tetrahydrofolate + Acetyl-CoA. Reaction R02289 then R08433 or R10243. No gene is listed for this step.

## Semi-phosphorylative Entner-Doudoroff pathway, gluconate => glycerate-3P (module M00308, partly present)
1) D-Gluconic acid => 2-Dehydro-3-deoxy-D-gluconate. Reaction R01538. No gene is listed for this step.
2) 2-Dehydro-3-deoxy-D-gluconate => 2-Dehydro-3-deoxy-6-phospho-D-gluconate. ATP + 2-Dehydro-3-deoxy-D-gluconate <=> ADP + 2-Dehydro-3-deoxy-6-phospho-D-gluconate (R01541, EC 2.7.1.45). Catalysed by 2-dehydro-3-deoxygluconokinase: A4V08_04870, A4V08_04875.
3) 2-Dehydro-3-deoxy-6-phospho-D-gluconate <=> D-Glyceraldehyde 3-phosphate + Pyruvate (R05605, EC 4.1.2.14). Catalysed by 2-dehydro-3-deoxyphosphogluconate aldolase / (4S)-4-hydroxy-2-oxoglutarate aldolase: A4V08_04880, A4V08_09285.
4) D-Glyceraldehyde 3-phosphate <=> 3-Phospho-D-glyceroyl phosphate. Reaction R01061 (A4V08_29110), as in step 6 of module M00001.
5) 3-Phospho-D-glyceroyl phosphate <=> 3-Phospho-D-glycerate. Reaction R01512 (A4V08_29115), as in step 7 of module M00001.

## Serine biosynthesis, glycerate-3P => serine (module M00020, partly present)
1) 3-Phospho-D-glycerate => 3-Phosphonooxypyruvate. 3-Phospho-D-glycerate + NAD+ <=> 3-Phosphonooxypyruvate + NADH + H+ (R01513, EC 1.1.1.95). Catalysed by D-3-phosphoglycerate dehydrogenase / 2-oxoglutarate reductase: A4V08_23515.
2) 3-Phosphonooxypyruvate => O-Phospho-L-serine. O-Phospho-L-serine + 2-Oxoglutarate <=> 3-Phosphonooxypyruvate + L-Glutamate (R04173, EC 2.6.1.52). Catalysed by phosphoserine aminotransferase: A4V08_23510.
3) O-Phospho-L-serine => L-Serine. Reaction R00582. No gene is listed for this step.

## Citrate cycle, first carbon oxidation, oxaloacetate => 2-oxoglutarate (module M00010, partly present)
1) Oxaloacetate + Acetyl-CoA <=> Citrate. Citrate + CoA <=> Acetyl-CoA + H2O + Oxaloacetate (R00351, EC 2.3.3.5). Catalysed by 2-methylcitrate synthase: A4V08_00810, A4V08_04750.
2) Citrate => Isocitrate. Reaction R01325 then R01900 or R01324. No gene is listed for this step.
3) Isocitrate => 2-Oxoglutarate. Isocitrate + NADP+ <=> Oxalosuccinate + NADPH + H+ (R01899, EC 1.1.1.42). Catalysed by isocitrate dehydrogenase: A4V08_17550. Then: Oxalosuccinate <=> 2-Oxoglutarate + CO2 (R00268, EC 1.1.1.42). Catalysed by isocitrate dehydrogenase: A4V08_17550. Alternatively: Isocitrate + NADP+ <=> 2-Oxoglutarate + CO2 + NADPH + H+ (R00267, EC 1.1.1.42). Catalysed by isocitrate dehydrogenase: A4V08_17550.

## Further reactions
* Acetyl-CoA => Malonyl-CoA. ATP + Acetyl-CoA + HCO3- <=> ADP + Orthophosphate + Malonyl-CoA (R00742, EC 6.4.1.2). Catalysed by acetyl-CoA carboxylase, biotin carboxylase subunit: A4V08_01240, A4V08_16265; acetyl-CoA carboxylase carboxyl transferase subunit alpha: A4V08_01250; acetyl-CoA carboxylase carboxyl transferase subunit beta: A4V08_01255; acetyl-CoA carboxylase biotin carboxyl carrier protein: A4V08_01245, A4V08_16275.
* Fumarate <=> (S)-Malate. (S)-Malate <=> Fumarate + H2O (R01082, EC 4.2.1.2). Catalysed by fumarate hydratase subunit alpha: A4V08_17795; fumarate hydratase subunit beta: A4V08_17800; fumarate hydratase, class II: A4V08_00360.
* Succinyl-CoA => Succinate semialdehyde. Succinyl-CoA + NADPH + H+ <=> Succinate semialdehyde + NADP+ + CoA (R09280, EC 1.2.1.76). Catalysed by succinate-semialdehyde dehydrogenase: A4V08_31365.
* 4-Hydroxybutyryl-CoA <=> Crotonoyl-CoA. 4-Hydroxybutyryl-CoA <=> Crotonoyl-CoA + H2O (R10782, EC 4.2.1.120). Catalysed by 4-hydroxybutyryl-CoA dehydratase / vinylacetyl-CoA-Delta-isomerase: A4V08_31375.
* Crotonoyl-CoA <=> (S)-3-Hydroxybutanoyl-CoA. (S)-3-Hydroxybutanoyl-CoA <=> Crotonoyl-CoA + H2O (R03026, EC 4.2.1.150). Catalysed by short-chain-enoyl-CoA hydratase: A4V08_31445.
* Acetoacetyl-CoA <=> Acetyl-CoA. 2 Acetyl-CoA <=> CoA + Acetoacetyl-CoA (R00238, EC 2.3.1.9). Catalysed by acetyl-CoA C-acetyltransferase: A4V08_15580, A4V08_16630, A4V08_31440.
* D-Erythrose 4-phosphate + Glycerone phosphate => Sedoheptulose 1,7-bisphosphate. Sedoheptulose 1,7-bisphosphate <=> Glycerone phosphate + D-Erythrose 4-phosphate (R01829, EC 4.1.2.13). Catalysed by fructose-bisphosphate aldolase, class I: A4V08_33435; fructose-bisphosphate aldolase, class II: A4V08_03065, A4V08_05985, A4V08_13005, A4V08_13860, A4V08_16510, A4V08_19530, A4V08_20965, A4V08_21585, A4V08_23590.
* Pyruvate => Phosphoenolpyruvate. ATP + Pyruvate + Orthophosphate <=> AMP + Phosphoenolpyruvate + Diphosphate (R00206, EC 2.7.9.1). Catalysed by pyruvate, orthophosphate dikinase: A4V08_25705.
* Glycine => L-Serine. 5,10-Methylenetetrahydrofolate + Glycine + H2O <=> Tetrahydrofolate + L-Serine (R00945, EC 2.1.2.1). Catalysed by glycine hydroxymethyltransferase: glyA (A4V08_24820).
* Hydroxypyruvate => D-Glycerate. D-Glycerate + NAD+ <=> Hydroxypyruvate + NADH + H+ (R01388, EC 1.1.1.29). Catalysed by glycerate dehydrogenase: A4V08_06580, A4V08_16535, A4V08_19455, A4V08_24930.
* (S)-Malate <=> Pyruvate. (S)-Malate + NAD+ <=> Pyruvate + CO2 + NADH + H+ (R00214, EC 1.1.1.38). Catalysed by malate dehydrogenase (oxaloacetate-decarboxylating): A4V08_00365, A4V08_34110.
* Propanoyl-CoA => Propenoyl-CoA. Electron-transferring flavoprotein + Propanoyl-CoA <=> Reduced electron-transferring flavoprotein + Propenoyl-CoA (R04432, EC 1.3.8.1). Catalysed by butyryl-CoA dehydrogenase: A4V08_31455.
* D-arabino-Hex-3-ulose 6-phosphate <=> D-Fructose 6-phosphate (R05339, EC 5.3.1.27). Catalysed by 6-phospho-3-hexuloisomerase: A4V08_33490.
* Oxaloacetate => Phosphoenolpyruvate. ATP + Oxaloacetate <=> ADP + Phosphoenolpyruvate + CO2 (R00341, EC 4.1.1.49). Catalysed by phosphoenolpyruvate carboxykinase (ATP): A4V08_33260.
* D-Ribose 5-phosphate <=> 5-Phospho-alpha-D-ribose 1-diphosphate. ATP + D-Ribose 5-phosphate <=> AMP + 5-Phospho-alpha-D-ribose 1-diphosphate (R01049, EC 2.7.6.1). Catalysed by ribose-phosphate pyrophosphokinase: A4V08_11730, A4V08_34590.
* 2-Oxoglutarate <=> L-Glutamate. L-Glutamate + NADP+ + H2O <=> 2-Oxoglutarate + Ammonia + NADPH + H+ (R00248, EC 1.4.1.3). Catalysed by glutamate dehydrogenase (NAD(P)+): A4V08_17565, A4V08_19570.
* D-Glyceraldehyde => D-Glycerate. D-Glyceraldehyde + H2O + Oxidized ferredoxin <=> D-Glycerate + H+ + Reduced ferredoxin (R08571, EC 1.2.7.5). Catalysed by aldehyde:ferredoxin oxidoreductase: A4V08_06010.
* Succinate semialdehyde <=> 4-Hydroxybutanoic acid. 4-Hydroxybutanoic acid + NAD+ <=> Succinate semialdehyde + NADH + H+ (R01644, EC 1.1.1.61). Catalysed by 4-hydroxybutyrate dehydrogenase: A4V08_31370.
* 4-Hydroxybutanoic acid <=> 4-Hydroxybutyryl-CoA. 4-Hydroxybutanoic acid + Acetyl-CoA <=> 4-Hydroxybutyryl-CoA + Acetate (R05336, EC 2.8.3.-). Catalysed by 4-hydroxybutyrate CoA-transferase: A4V08_31380, A4V08_31385.
* Butanoyl-CoA => Crotonoyl-CoA. Butanoyl-CoA + FAD <=> FADH2 + Crotonoyl-CoA (R01175, EC 1.3.8.1). Catalysed by butyryl-CoA dehydrogenase: A4V08_31455.
* (S)-3-Hydroxybutanoyl-CoA <=> Acetoacetyl-CoA. (S)-3-Hydroxybutanoyl-CoA + NADP+ <=> Acetoacetyl-CoA + NADPH + H+ (R01976, EC 1.1.1.157). Catalysed by 3-hydroxybutyryl-CoA dehydrogenase: A4V08_16635, A4V08_31450.
* 2-Oxoglutarate => Succinyl-CoA. 2-Oxoglutarate + CoA + NAD+ <=> Succinyl-CoA + CO2 + NADH + H+ (R08549, EC 1.2.1.105). Catalysed by dihydrolipoyl dehydrogenase: A4V08_18425, A4V08_22795.
* alpha-D-Glucose 6-phosphate <=> beta-D-Fructose 6-phosphate (R02740, EC 5.3.1.9). Catalysed by glucose-6-phosphate isomerase: A4V08_14990.
* L-Serine => Ammonia + Pyruvate. L-Serine <=> Pyruvate + Ammonia (R00220, EC 4.3.1.17, 4.3.1.19). Catalysed by L-serine dehydratase: A4V08_33305, A4V08_33310; threonine dehydratase: A4V08_00975.
* Ammonia => Carbamoyl phosphate. ATP + Ammonia + HCO3- <=> ADP + Carbamoyl phosphate + H2O (R00150, EC 2.7.2.2). Catalysed by carbamate kinase: A4V08_08000, A4V08_12365, A4V08_26295.

## Modules complete in this genome
* Cysteine biosynthesis, serine => cysteine (M00021)
* Glycolysis, core module involving three-carbon compounds (M00002)
* Pentose phosphate pathway (Pentose phosphate cycle) (M00004)
* PRPP biosynthesis, ribose-5P => PRPP (M00005)
* Pentose phosphate pathway, oxidative phase, glucose-6P => ribulose-5P (M00006)
* Glycolysis (Embden-Meyerhof pathway), glucose => pyruvate (M00001)
* Pentose phosphate pathway, non-oxidative phase, fructose-6P => ribose-5P (M00007)
* Glycine cleavage system (M00621)
* Phosphate acetyltransferase-acetate kinase pathway, acetyl-CoA => acetate (M00579)
* Pyruvate oxidation, pyruvate => acetyl-CoA (M00307)
